Pathway: DNA replication - Campylobacter jejuni subsp. jejuni S3
KEGG pathway cjs03030
Organism: Campylobacter jejuni subsp. jejuni S3 (Prokaryotes > Bacteria > Campylobacterota > Campylobacter)
The steps and any description are KEGG's general ones. This genome's genes are matched to them by orthology.
Class: Genetic Information Processing > Replication and repair

Genes
CJS3_0444: Exonuclease, possibly dna polymerase III epsilon subunit [K02342; EC 2.7.7.7]
CJS3_1349: Exonuclease, possibly dna polymerase III epsilon subunit [K02342; EC 2.7.7.7]
dnaE (CJS3_0769): DNA polymerase III alpha subunit [K02337; EC 2.7.7.7]
dnaX (CJS3_1199): DNA polymerase III subunits gamma/tau [K02343; EC 2.7.7.7]
CJS3_0574: DNA poymerase III subunit delta' [K02341; EC 2.7.7.7]
CJS3_0620: hypothetical protein [K02340; EC 2.7.7.7]
dnaN (CJS3_0002): DNA polymerase III beta subunit [K02338; EC 2.7.7.7]
dnaB (CJS3_0553): Replicative DNA helicase [K02314; EC 5.6.2.3]
dnaG (CJS3_1720): DNA primase [K02316; EC 2.7.7.101]
ssb (CJS3_1118): Single-stranded DNA-binding protein [K03111]
CJS3_pTet0028: single-strand binding protein family [K03111]
rnhA (CJS3_1718): Ribonuclease HI [K03469; EC 3.1.26.4]
rnhB (CJS3_0009): Ribonuclease HII [K03470; EC 3.1.26.4]
ligA (CJS3_0576): DNA ligase [K01972; EC 6.5.1.2]
